De Novo Triacylglycerol Biosynthesis TG(i-20:0/a-15:0/22:0) (PW165701)

Organism: Bos taurus
Category: Metabolic
Propagated by homology from PW041158

Summary:
A triglyceride (TG, triacylglycerol, TAG, or triacylglyceride) is an ester derived from glycerol and three fatty acids. Triglycerides are the main constituents of body fat in humans and other animals, as well as vegetable fat. They are also present in the blood to enable the bidirectional transference of adipose fat and blood glucose from the liver, and are a major component of human skin oils. (Wikipedia) De novo biosynthesis of triglycerides is also known as the phosphatidic acid pathway, and it is mainly associated with the liver and adipose tissue. All membrane-localized enzymes are coloured dark green in the image. First, dihydroxyacetone phosphate (or glycerone phosphate) from glycolysis is used by the cytosolic enzyme glycerol-3-phosphate dehydrogenase [NAD(+)] to synthesize sn-glycerol 3-phosphate. Second, the mitochondrial outer membrane enzyme glycerol-3-phosphate acyltransferase esterifies an acyl-group to the sn-1 position of sn-glycerol 3-phosphate to form 1-acyl-sn-glycerol 3-phosphate (lysophosphatidic acid or LPA). The next three steps are localized to the endoplasmic reticulum membrane. The enzyme 1-acyl-sn-glycerol-3-phosphate acyltransferase converts LPA into phosphatidic acid (1,2-diacyl-sn-glycerol 3-phosphate) by esterifying an acyl-group to the sn-2 position of the glycerol backbone. Next, magnesium-dependent phosphatidate phosphatase catalyzes the conversion of phosphatidic acid into diacylglycerol. Last, the enzyme diacylglycerol O-acyltransferase synthesizes triacylglycerol from diacylglycerol and a fatty acyl-CoA.

Reactions among these elements:
1. Dihydroxyacetone phosphate + NADH => Glycerol 3-phosphate + NAD; catalyst: Glycerol-3-phosphate dehydrogenase [NAD(+)], cytoplasmic (GPD1)
2. Isoeicosanoyl-CoA + Glycerol 3-phosphate => Coenzyme A + LysoPA(i-20:0/0:0); catalyst: Glycerol-3-phosphate acyltransferase (GNPAT)
3. LysoPA(i-20:0/0:0) + Anteisopentadecanoyl-CoA => Coenzyme A + PA(i-20:0/a-15:0); catalyst: 1-Acyl-sn-glycerol-3-phosphate acyltransferase (AGPAT1)
4. PA(i-20:0/a-15:0) + Water => DG(i-20:0/a-15:0/0:0) + Phosphate; catalyst: Phosphatidate phosphatase
5. DG(i-20:0/a-15:0/0:0) + Docosanoyl-CoA => TG(i-20:0/a-15:0/22:0) + Coenzyme A; catalyst: Diacylglycerol O-acyltransferase

Proteins:
Glycerol-3-phosphate dehydrogenase [NAD(+)], cytoplasmic (GPD1, Q5EA88)

Metabolites:
Anteisopentadecanoyl-CoA; Coenzyme A; DG(i-20:0/a-15:0/0:0); Dihydroxyacetone phosphate; Docosanoyl-CoA; Glycerol 3-phosphate; Hydrogen Ion; Isoeicosanoyl-CoA; LysoPA(i-20:0/0:0); NAD; NADH; PA(i-20:0/a-15:0); Phosphate; TG(i-20:0/a-15:0/22:0); Water